Reactions with no subsystem in Corynebacterium marinum DSM 44953 (part 1 of 2)
Subsystem of KBase model GCF_000835165.1, a genome-scale metabolic model of Corynebacterium marinum DSM 44953. It holds 183 reactions and 159 genes.

reaction | equation | compartment | EC | gene rule | PMID
rxn10298_c0: palmitoyl-lipoteichoic acid synthesis (n=24), linked, glucose substituted | 24 UDP-glucose + Palmitoyllipoteichoic acid (n=24), linked, unsubstituted <=> 24 UDP + Palmitoyllipoteichoic acid (n=24), linked, glucose substituted | cytosol | 2.4.1.52 | B840_RS08370 | -
rxn05250_c0: FACOAL160(ISO) | ATP + CoA + fa6 => PPi + AMP + fa6coa | cytosol | 6.2.1.3 | B840_RS09050 and B840_RS01440 | -
rxn10219_c0: isohexadecanoyl-1-acylglycerol-3-phosphate O-acyltransferase | fa6coa + 1-isohexadecanoyl-sn-glycerol 3-phosphate => CoA + H+ + 1,2-diisohexadecanoyl-sn-glycerol 3-phosphate | cytosol | 2.3.1.51 | B840_RS11550 and B840_RS08360 | -
rxn10225_c0: isohexadecanoyl-phosphatidate cytidylyltransferase | CTP + 1,2-diisohexadecanoyl-sn-glycerol 3-phosphate <=> PPi + H+ + CDP-1,2-diisohexadecanoylglycerol | cytosol | 2.7.7.41 | B840_RS07705 | -
rxn10264_c0: isohexadecanoyl-CDPdiacylglycerol:sn-glycerol-3-phosphate 3-phosphatidyltransferase | Glycerol-3-phosphate + CDP-1,2-diisohexadecanoylglycerol <=> CMP + Diisohexadecanoylphosphatidylglycerophosphate | cytosol | 2.7.8.5 | B840_RS06950 and B840_RS07450 | -
rxn10311_c0: anteisoheptadecanoyl-lipoteichoic acid synthesis (n=24), linked, N-acetylglucosamine substituted | 24 UDP-N-acetylglucosamine + Anteisoheptadecanoyllipoteichoic acid (n=24), linked, unsubstituted <=> 24 UDP + Anteisoheptadecanoyllipoteichoic acid (n=24), linked, N-acetyl-D-glucosamine | cytosol | 2.7.8.- | B840_RS05000 | -
rxn00973_c0: citrate hydroxymutase | Citrate <=> Isocitrate | cytosol | 4.2.1.3 | B840_RS06370 | -
rxn13783_c0: DNA replication | => DNA replication | cytosol | - | B840_RS05860 and B840_RS07895 and B840_RS08140 and B840_RS03290 and B840_RS05155 and B840_RS05875 and B840_RS00010 and B840_RS01225 and B840_RS08900 and B840_RS01245 and B840_RS00975 and B840_RS09295 and B840_RS00055 and B840_RS11895 and B840_RS00025 and B840_RS00005 and B840_RS06630 | -
bio1_biomass: GramNegativeBiomass auto biomass | 35.5403 H2O + 40.1102 ATP + 0.00309647 NAD + 0.00309647 NADP + 0.00309647 CoA + 0.00309647 FAD + 0.00309647 Pyridoxal phosphate + 0.00309647 S-Adenosyl-L-methionine + 0.219088 L-Glutamate + 0.00309647 Heme + 0.00309647 Mn2+ + 0.50987 Glycine + 0.00309647 Zn2+ + 0.427934 L-Alanine + 0.135407 GTP + 0.285438 L-Lysine + 0.200831 L-Aspartate + 0.00309647 GSH + 0.00309647 Sulfate + 0.246697 L-Arginine + 0.0841036 CTP + 0.219088 L-Glutamine + 0.179456 L-Serine + 0.00309647 TPP + 0.00309647 Cu2+ + 0.127801 L-Methionine + 0.0908319 UTP + 0.00309647 Ca2+ + 0.0472019 L-Tryptophan + 0.154519 L-Phenylalanine + 0.120677 L-Tyrosine + 0.0761465 L-Cysteine + 0.00309647 Tetrahydrofolate + 0.00309647 Cl- + 0.375389 L-Leucine + 0.0103154 dATP + 0.00309647 Putrescine + 0.0792636 L-Histidine + 0.184355 L-Proline + 0.200831 L-Asparagine + 0.00309647 Co2+ + 0.352233 L-Valine + 0.211073 L-Threonine + 0.00309647 Calomide + 0.00309647 10-Formyltetrahydrofolate + 0.00309647 K+ + 0.00309647 Riboflavin + 0.02172 dGTP + 0.00309647 Mg + 0.00309647 Spermidine + 0.241799 L-Isoleucine + 0.00309647 5-Methyltetrahydrofolate + 0.02172 dCTP + 0.0103154 TTP + 0.00309647 Siroheme + 0.0250106 Bactoprenyl diphosphate + 0.00309647 Fe2+ + 0.00309647 fe3 + 0.00309647 ACP + 0.00309647 2-Demethylmenaquinone 8 + 0.0250106 core oligosaccharide lipid A + 0.00309647 Menaquinone 8 + 0.010648 phosphatidylethanolamine dioctadecanoyl + 0.010648 Phosphatidylglycerol dioctadecanoyl + 0.00309647 Ubiquinone-8 + 0.0250106 Peptidoglycan polymer (n subunits) + 0.010648 Diisoheptadecanoylphosphatidylethanolamine + 0.010648 Dianteisoheptadecanoylphosphatidylethanolamine + 0.010648 Diisoheptadecanoylphosphatidylglycerol + 0.010648 Dianteisoheptadecanoylphosphatidylglycerol + 0.010648 Stearoylcardiolipin (B. subtilis) + 0.010648 Isoheptadecanoylcardiolipin (B. subtilis) + 0.010648 Anteisoheptadecanoylcardiolipin (B. subtilis) + Protein biosynthesis + DNA replication + RNA transcription => 40 ADP + 39.9969 Phosphate + 0.484589 PPi + 40 H+ + 0.00309647 Dimethylbenzimidazole + 0.00309647 Cobinamide + Biomass + 0.00309647 apo-ACP + 0.0250106 Peptidoglycan polymer (n-1 subunits) | cytosol | - | - | -
rxn10199_c0: Peptidoglycan subunit synthesis | Undecaprenyl-diphospho-N-acetylmuramoyl--N-acetylglucosamine-L-ala-D-glu-meso-2-6-diaminopimeloyl-D-ala-D-ala + Peptidoglycan polymer (n-1 subunits) <=> Bactoprenyl diphosphate + Peptidoglycan polymer (n subunits) | cytosol | - | B840_RS11915 and B840_RS01115 | -
rxn12008_c0: rxn12008 | Isopentenyldiphosphate + all-trans-Heptaprenyl diphosphate => PPi + H+ + Farnesylfarnesylgeraniol | cytosol | 2.5.1.- | B840_RS01675 | -
rxn05028_c0: (E)-octaprenyl-diphosphate:isopentenyl-diphosphate octaprenyltranstransferase | Isopentenyldiphosphate + Farnesylfarnesylgeraniol => PPi + H+ + Solanesyl diphosphate | cytosol | 2.5.1.-, 2.5.1.84, 2.5.1.85 | B840_RS01675 | -
rxn12637_c0: aminopeptidase | H2O + gly-asp-L <=> Glycine + L-Aspartate | cytosol | 3.4.13.18 | (B840_RS01965 and B840_RS07655) or B840_RS08440 or B840_RS06720 or B840_RS09700 | -
rxn12846_c0: Gly-Phe aminopeptidase | H2O + Gly-Phe <=> Glycine + L-Phenylalanine | cytosol | 3.4.11.2 | (B840_RS01965 and B840_RS07655) or B840_RS08440 or B840_RS06720 or B840_RS09700 | -
rxn12641_c0: aminopeptidase | H2O + L-alanylglycine <=> Glycine + L-Alanine | cytosol | 3.4.13.18 | (B840_RS01965 and B840_RS07655) or B840_RS08440 or B840_RS06720 or B840_RS09700 | -
rxn12847_c0: Gly-Try aminopeptidase | H2O + Gly-Tyr <=> Glycine + L-Tyrosine | cytosol | 3.4.11.2 | (B840_RS01965 and B840_RS07655) or B840_RS08440 or B840_RS06720 or B840_RS09700 | -
rxn12646_c0: aminopeptidase | H2O + Gly-Gln <=> Glycine + L-Glutamine | cytosol | 3.4.13.18 | (B840_RS01965 and B840_RS07655) or B840_RS08440 or B840_RS06720 or B840_RS09700 | -
rxn12844_c0: Gly-Cys aminopeptidase | H2O + Gly-Cys <=> Glycine + L-Cysteine | cytosol | 3.4.11.2 | (B840_RS01965 and B840_RS07655) or B840_RS08440 or B840_RS06720 or B840_RS09700 | -
rxn12634_c0: methionyl aminopeptidase | H2O + gly-glu-L <=> L-Glutamate + Glycine | cytosol | - | (B840_RS01965 and B840_RS07655) or B840_RS08440 or B840_RS06720 or B840_RS09700 | -
rxn01210_c0: 10-Formyltetrahydrofolate:L-glutamate ligase (ADP-forming) | ATP + L-Glutamate + 10-Formyltetrahydrofolate => ADP + Phosphate + H+ + 10-Formyl-THF-L-glutamate | cytosol | 6.3.2.12, 6.3.2.17 | B840_RS09410 | -
rxn12640_c0: methionyl aminopeptidase | H2O + ala-L-glu-L <=> L-Glutamate + L-Alanine | cytosol | - | (B840_RS01965 and B840_RS07655) or B840_RS08440 or B840_RS06720 or B840_RS09700 | -
rxn12644_c0: methionyl aminopeptidase | H2O + ala-L-Thr-L <=> L-Alanine + L-Threonine | cytosol | - | (B840_RS01965 and B840_RS07655) or B840_RS08440 or B840_RS06720 or B840_RS09700 | -
rxn12639_c0: aminopeptidase | H2O + Ala-Gln <=> L-Alanine + L-Glutamine | cytosol | 3.4.13.18 | (B840_RS01965 and B840_RS07655) or B840_RS08440 or B840_RS06720 or B840_RS09700 | -
rxn12633_c0: aminopeptidase | H2O + ala-L-asp-L <=> L-Alanine + L-Aspartate | cytosol | 3.4.13.18 | (B840_RS01965 and B840_RS07655) or B840_RS08440 or B840_RS06720 or B840_RS09700 | -
rxn12642_c0: aminopeptidase | H2O + Ala-His <=> L-Alanine + L-Histidine | cytosol | 3.4.13.18 | (B840_RS01965 and B840_RS07655) or B840_RS08440 or B840_RS06720 or B840_RS09700 | -
rxn12636_c0: methionyl aminopeptidase | H2O + H+ + met-L-ala-L <=> L-Alanine + L-Methionine | cytosol | - | (B840_RS01965 and B840_RS07655) or B840_RS08440 or B840_RS06720 or B840_RS09700 | -
rxn12635_c0: aminopeptidase | H2O + Gly-Met <=> Glycine + L-Methionine | cytosol | 3.4.13.18 | (B840_RS01965 and B840_RS07655) or B840_RS08440 or B840_RS06720 or B840_RS09700 | -
rxn12845_c0: Gly-Leu aminopeptidase | H2O + Gly-Leu <=> Glycine + L-Leucine | cytosol | 3.4.11.2 | (B840_RS01965 and B840_RS07655) or B840_RS08440 or B840_RS06720 or B840_RS09700 | -
rxn12645_c0: methionyl aminopeptidase | H2O + gly-asn-L <=> Glycine + L-Asparagine | cytosol | - | (B840_RS01965 and B840_RS07655) or B840_RS08440 or B840_RS06720 or B840_RS09700 | -
rxn10304_c0: isopentadecanoyl-lipoteichoic acid synthesis (n=24), linked, glucose substituted | 24 UDP-glucose + Isopentadecanoyllipoteichoic acid (n=24), linked, unsubstituted <=> 24 UDP + Isopentadecanoyllipoteichoic acid (n=24), linked, glucose substituted | cytosol | 2.4.1.52 | B840_RS08370 | -
rxn10336_c0: stearoyl-cardiolipin synthase | 2 Phosphatidylglycerol dioctadecanoyl <=> Glycerol + Stearoylcardiolipin (B. subtilis) | cytosol | - | B840_RS10950 | -
rxn10337_c0: isoheptadecanoyl-cardiolipin synthase | 2 Diisoheptadecanoylphosphatidylglycerol <=> Glycerol + Isoheptadecanoylcardiolipin (B. subtilis) | cytosol | - | B840_RS10950 | -
rxn10338_c0: anteisoheptadecanoyl-cardiolipin synthase | 2 Dianteisoheptadecanoylphosphatidylglycerol <=> Glycerol + Anteisoheptadecanoylcardiolipin (B. subtilis) | cytosol | - | B840_RS10950 | -
rxn10335_c0: myristoyl-cardiolipin synthase | 2 Phosphatidylglycerol ditetradecanoyl <=> Glycerol + Myristoylcardiolipin (B. subtilis) | cytosol | - | B840_RS10950 | -
rxn10342_c0: isohexadecanoyl-cardiolipin synthase | 2 Diisohexadecanoylphosphatidylglycerol <=> Glycerol + Isohexadecanoylcardiolipin (B. subtilis) | cytosol | - | B840_RS10950 | -
rxn10340_c0: isopentadecanoyl-cardiolipin synthase | 2 Diisopentadecanoylphosphatidylglycerol <=> Glycerol + Isopentadecanoylcardiolipin (B. subtilis) | cytosol | - | B840_RS10950 | -
rxn10334_c0: palmitoyl-cardiolipin synthase | 2 Phosphatidylglycerol dihexadecanoyl <=> Glycerol + Palmitoylcardiolipin (B. subtilis) | cytosol | - | B840_RS10950 | -
rxn10339_c0: isotetradecanoyl-cardiolipin synthase | 2 Diisotetradecanoylphosphatidylglycerol <=> Glycerol + Isotetradecanoylcardiolipin (B. subtilis) | cytosol | - | B840_RS10950 | -
rxn10341_c0: anteisopentadecanoyl-cardiolipin synthase | 2 Dianteisopentadecanoylphosphatidylglycerol <=> Glycerol + Anteisopentadecanoylcardiolipin (B. subtilis) | cytosol | - | B840_RS10950 | -
rxn11944_c0: Methyltransferase | S-Adenosyl-homocysteine + H+ + 5-Methyltetrahydropteroyltri-L-glutamate <=> S-Adenosyl-L-methionine + Tetrahydropteroyltri-L-glutamate | cytosol | 2.1.1.- | B840_RS00105 | -
rxn13085_c0: Spermidine synthase | S-Adenosyl-L-methionine + Putrescine => CO2 + 5-Methylthioadenosine + Spermidine | cytosol | - | - | -
rxn00125_c0: S-Adenosyl-L-methionine hydrolase | H+ + 5-Methylthioadenosine + L-Homoserine => H2O + S-Adenosyl-L-methionine | cytosol | 3.3.1.2 | - | -
rxn05418_c0: 8-methyl-3-oxo-nonanoyl-ACP:NADP+ oxidoreductase | NADPH + H+ + 8-methyl-3-oxo-nonanoyl-ACP <=> NADP + 8-methyl-3-hydroxy-nonanoyl-ACP | cytosol | 1.1.1.0 | B840_RS01230 and B840_RS03705 and B840_RS09925 and B840_RS00580 | -
rxn10060_c0: NAD kinase (dTTP) | NAD + TTP <=> NADP + H+ + dTDP | cytosol | 2.7.1.23 | B840_RS05810 | -
rxn10307_c0: palmitoyl-lipoteichoic acid synthesis (n=24), linked, N-acetylglucosamine substituted | 24 UDP-N-acetylglucosamine + Palmitoyllipoteichoic acid (n=24), linked, unsubstituted <=> 24 UDP + Palmitoyllipoteichoic acid (n=24), linked, N-acetyl-D-glucosamine | cytosol | 2.7.8.- | B840_RS05000 | -
rxn12638_c0: methionyl aminopeptidase | H2O + gly-pro-L => Glycine + L-Proline | cytosol | - | (B840_RS01965 and B840_RS07655) or B840_RS08440 or B840_RS06720 or B840_RS09700 | -
rxn02268_c0: (S)-2-methylbutanoyl-CoA:oxygen 2,3-oxidoreductase | O2 + 2 2-Methylbutyryl-CoA => 2 H2O + 2 Tiglyl-CoA | cytosol | 1.3.99.2 | B840_RS05310 | -
rxn05248_c0: FACOAL150(anteiso) | ATP + CoA + fa4 => PPi + AMP + fa4coa | cytosol | 6.2.1.3 | B840_RS09050 and B840_RS01440 | -
rxn10218_c0: anteisopentadecanoyl-1-acylglycerol-3-phosphate O-acyltransferase | fa4coa + 1-anteisopentadecanoyl-sn-glycerol 3-phosphate => CoA + H+ + 1,2-dianteisopentadecanoyl-sn-glycerol 3-phosphate | cytosol | 2.3.1.51 | B840_RS11550 and B840_RS08360 | -
rxn10224_c0: anteisopentadecanoyl-phosphatidate cytidylyltransferase | CTP + 1,2-dianteisopentadecanoyl-sn-glycerol 3-phosphate <=> PPi + H+ + CDP-1,2-dianteisopentadecanoylglycerol | cytosol | 2.7.7.41 | B840_RS07705 | -
rxn10263_c0: anteisopentadecanoyl-CDPdiacylglycerol:sn-glycerol-3-phosphate 3-phosphatidyltransferase | Glycerol-3-phosphate + CDP-1,2-dianteisopentadecanoylglycerol <=> CMP + Dianteisopentadecanoylphosphatidylglycerophosphate | cytosol | 2.7.8.5 | B840_RS06950 and B840_RS07450 | -
rxn05461_c0: 3-Hydroxyoctodecanoyl-ACP:NADP+ oxidoreductase | NADPH + H+ + 3-Oxooctodecanoyl-ACP <=> NADP + 3-Hydroxyoctodecanoyl-ACP | cytosol | 1.1.1.0 | B840_RS01230 and B840_RS03705 and B840_RS09925 and B840_RS00580 | -
rxn10314_c0: anteisopentadecanoyl-lipoteichoic acid synthesis (n=24), linked, N-acetylglucosamine substituted | 24 UDP-N-acetylglucosamine + Anteisopentadecanoyllipoteichoic acid (n=24), linked, unsubstituted <=> 24 UDP + Anteisopentadecanoyllipoteichoic acid (n=24), linked, N-acetyl-D-glucosamine | cytosol | 2.7.8.- | B840_RS05000 | -
rxn10213_c0: stearoyl-1-acylglycerol-3-phosphate O-acyltransferase | H+ + strcoa + 1-octadecanoyl-sn-glycerol 3-phosphate => CoA + 1,2-dioctadecanoyl-sn-glycerol 3-phosphate | cytosol | 2.3.1.51 | B840_RS11550 and B840_RS08360 | -
rxn05229_c0: NCAIR synthetase and NCAIR mutase | ATP + H2CO3 + AIR => ADP + Phosphate + H+ + 5'-Phosphoribosyl-4-carboxy-5-aminoimidazole | cytosol | - | B840_RS02585 and B840_RS02580 | -
rxn05410_c0: 4-methyl-3-oxo-pentanoyl-ACP:NADP+ oxidoreductase | NADPH + H+ + 4-methyl-3-oxo-pentanoyl-ACP <=> NADP + 4-methyl-3-hydroxy-pentanoyl-ACP | cytosol | 1.1.1.0 | B840_RS01230 and B840_RS03705 and B840_RS09925 and B840_RS00580 | -
rxn05422_c0: 10-methyl-3-oxo-undecanoyl-ACP:NADP+ oxidoreductase | NADPH + H+ + 10-methyl-3-oxo-undecanoyl-ACP <=> NADP + 10-methyl-3-hydroxy-undecanoyl-ACP | cytosol | 1.1.1.0 | B840_RS01230 and B840_RS03705 and B840_RS09925 and B840_RS00580 | -
rxn09562_c0: guanylate kinase (GMP:dATP) | H+ + dATP + GMP <=> GDP + dADP | cytosol | - | B840_RS06650 | -
rxn13784_c0: RNA transcription | => RNA transcription | cytosol | - | B840_RS01765 and B840_RS07140 and B840_RS07920 and B840_RS01760 and B840_RS01995 and B840_RS12280 and B840_RS12215 and B840_RS07820 and B840_RS07575 | -
rxn10302_c0: anteisoheptadecanoyl-lipoteichoic acid synthesis (n=24), linked, glucose substituted | 24 UDP-glucose + Anteisoheptadecanoyllipoteichoic acid (n=24), linked, unsubstituted <=> 24 UDP + Anteisoheptadecanoyllipoteichoic acid (n=24), linked, glucose substituted | cytosol | 2.4.1.52 | B840_RS08370 | -
rxn00058_c0: Ferrocytochrome-c:oxygen oxidoreductase | O2 + 4 H+ + 4 Cytochrome c2+ <=> 2 H2O + 4 Cytochrome c3+ | cytosol | 1.7.2.1, 1.9.3.1 | B840_RS08410 or B840_RS10160 or B840_RS08400 | -
rxn05735_c0: aldehyde dehydrogenase (aminoacetaldehyde, NAD) | H2O + NAD + Aminoacetaldehyde => NADH + Glycine + 2 H+ | cytosol | - | B840_RS00435 and B840_RS11190 | -
rxn12643_c0: aminopeptidase | H2O + Ala-Leu => L-Alanine + L-Leucine | cytosol | 3.4.13.18 | (B840_RS01965 and B840_RS07655) or B840_RS08440 or B840_RS06720 or B840_RS09700 | -
rxn10299_c0: myristoyl-lipoteichoic acid synthesis (n=24), linked, glucose substituted | 24 UDP-glucose + Myristoyllipoteichoic acid (n=24), linked, unsubstituted <=> 24 UDP + Myristoyllipoteichoic acid (n=24), linked, glucose substituted | cytosol | 2.4.1.52 | B840_RS08370 | -
rxn05251_c0: FACOAL170(anteiso) | ATP + CoA + fa12 => PPi + AMP + fa12coa | cytosol | 6.2.1.3 | B840_RS09050 and B840_RS01440 | -
rxn10215_c0: anteisoheptadecanoyl-1-acylglycerol-3-phosphate O-acyltransferase | fa12coa + 1-anteisoheptadecanoyl-sn-glycerol 3-phosphate => CoA + H+ + 1,2-dianteisoheptadecanoyl-sn-glycerol 3-phosphate | cytosol | 2.3.1.51 | B840_RS11550 and B840_RS08360 | -
rxn10221_c0: anteisoheptadecanoyl-phosphatidate cytidylyltransferase | CTP + 1,2-dianteisoheptadecanoyl-sn-glycerol 3-phosphate <=> PPi + H+ + CDP-1,2-dianteisoheptadecanoylglycerol | cytosol | 2.7.7.41 | B840_RS07705 | -
rxn10260_c0: anteisoheptadecanoyl-CDPdiacylglycerol:sn-glycerol-3-phosphate 3-phosphatidyltransferase | Glycerol-3-phosphate + CDP-1,2-dianteisoheptadecanoylglycerol <=> CMP + Dianteisoheptadecanoylphosphatidylglycerophosphate | cytosol | 2.7.8.5 | B840_RS06950 and B840_RS07450 | -
rxn10266_c0: anteisoheptadecanoyl-Phosphatidylglycerophosphate phosphohydrolase | H2O + Dianteisoheptadecanoylphosphatidylglycerophosphate => Phosphate + H+ + Dianteisoheptadecanoylphosphatidylglycerol | cytosol | 3.1.3.27 | - | -
rxn10227_c0: anteisoheptadecanoyl-CDPdiacylglycerol-serine O-phosphatidyltransferase | L-Serine + CDP-1,2-dianteisoheptadecanoylglycerol => CMP + 2 H+ + Dianteisoheptadecanoylphosphatidylserine | cytosol | 2.7.8.8 | - | -
rxn10233_c0: anteisoheptadecanoyl-phosphatidylserine decarboxylase | 2 H+ + Dianteisoheptadecanoylphosphatidylserine => CO2 + Dianteisoheptadecanoylphosphatidylethanolamine | cytosol | 4.1.1.65 | - | -
rxn10206_c0: anteisoheptadecanoyl-glycerol-3-phosphate O-acyltransferase | Glycerol-3-phosphate + fa12coa => CoA + 1-anteisoheptadecanoyl-sn-glycerol 3-phosphate | cytosol | 2.3.1.15 | - | -
rxn13782_c0: Protein biosynthesis | => Protein biosynthesis | cytosol | - | B840_RS07725 and B840_RS06615 and B840_RS12090 and B840_RS05700 and B840_RS06960 and B840_RS01845 and B840_RS03380 and B840_RS01790 and B840_RS10660 and B840_RS01885 and B840_RS05175 and B840_RS01785 and B840_RS09415 and B840_RS01865 and B840_RS01910 and B840_RS01930 and B840_RS02060 and B840_RS01860 and B840_RS02000 and B840_RS06765 and B840_RS05210 and B840_RS03365 and B840_RS01385 and B840_RS01940 and B840_RS01875 and B840_RS01880 and B840_RS10185 and B840_RS03495 and B840_RS05695 and B840_RS09365 and B840_RS01850 and B840_RS06780 and B840_RS02065 and B840_RS05715 and B840_RS01945 and B840_RS01980 and B840_RS03370 and B840_RS09370 and B840_RS11555 and B840_RS10735 and B840_RS07775 and B840_RS11890 and B840_RS05720 and B840_RS01715 and B840_RS10820 and B840_RS01915 and B840_RS01935 and B840_RS08215 and B840_RS03385 and B840_RS05775 and B840_RS01985 and B840_RS05365 and B840_RS01990 and B840_RS01855 and B840_RS01920 and B840_RS01745 and B840_RS01895 and B840_RS06825 and B840_RS01890 and B840_RS09280 and B840_RS05170 and B840_RS02435 and B840_RS01925 and B840_RS01950 and B840_RS03390 and B840_RS03375 and B840_RS01870 and B840_RS07505 and B840_RS07855 and B840_RS11900 and B840_RS01750 and B840_RS04860 | -
rxn05430_c0: 14-methyl-3-oxo-pentadecanoyl-ACP:NADP+ oxidoreductase | NADPH + H+ + 14-methyl-3-oxo-pentadecanoyl-ACP <=> NADP + 14-methyl-3-hydroxy-pentadecanoyl-ACP | cytosol | 1.1.1.0 | B840_RS01230 and B840_RS03705 and B840_RS09925 and B840_RS00580 | -
rxn10193_c0: Poly(glycerol-phosphate) alpha-glucosyltransferase | 45 UDP-glucose + Prenol-45n teichoic acid <=> 45 UDP + Prenol-45n teichoic acid-glucose substituted | cytosol | 2.4.1.52 | B840_RS08370 | -
rxn10305_c0: anteisopentadecanoyl-lipoteichoic acid synthesis (n=24), linked, glucose substituted | 24 UDP-glucose + Anteisopentadecanoyllipoteichoic acid (n=24), linked, unsubstituted <=> 24 UDP + Anteisopentadecanoyllipoteichoic acid (n=24), linked, glucose substituted | cytosol | 2.4.1.52 | B840_RS08370 | -
rxn00265_c0: citrate oxaloacetate-lyase (forming acetate from the pro-S carboxymethyl group of citrate) | Citrate <=> Acetate + Oxaloacetate | cytosol | 4.1.3.6 | B840_RS03345 | -
rxn02187_c0: 2-Acetolactate methylmutase | ALCTT <=> 2-Oxo-3-hydroxyisovalerate | cytosol | 5.4.99.3 | B840_RS05275 | -
rxn10313_c0: isopentadecanoyl-lipoteichoic acid synthesis (n=24), linked, N-acetylglucosamine substituted | 24 UDP-N-acetylglucosamine + Isopentadecanoyllipoteichoic acid (n=24), linked, unsubstituted <=> 24 UDP + Isopentadecanoyllipoteichoic acid (n=24), linked, N-acetyl-D-glucosamine | cytosol | 2.7.8.- | B840_RS05000 | -
rxn04132_c0: rxn04132 | H2O + 5-Hydroxyisourate => CO2 + H+ + (R)-Allantoin | cytosol | - | - | -
rxn00559_c0: D-mannose-6-phosphate aldose-ketose-isomerase | D-mannose-6-phosphate <=> D-fructose-6-phosphate | cytosol | 5.3.1.8 | B840_RS02680 and B840_RS06320 | -
rxn00558_c0: D-glucose-6-phosphate aldose-ketose-isomerase | D-glucose-6-phosphate <=> D-fructose-6-phosphate | cytosol | 5.3.1.9 | B840_RS03270 | -
rxn05902_c0: sulphite reductase | 3 H2O + H2S + 3 Oxidizedferredoxin <=> 6 H+ + Sulfite + 3 Reducedferredoxin | cytosol | 1.8.7.1 | B840_RS11265 | -
rxn10310_c0: isoheptadecanoyl-lipoteichoic acid synthesis (n=24), linked, N-acetylglucosamine substituted | 24 UDP-N-acetylglucosamine + Isoheptadecanoyllipoteichoic acid (n=24), linked, unsubstituted <=> 24 UDP + Isoheptadecanoyllipoteichoic acid (n=24), linked, N-acetyl-D-glucosamine | cytosol | 2.7.8.- | B840_RS05000 | -